Lipopolysaccharide Biosynthesis / Recycling in Prevotella loescheii DSM 19665 JCM 12249 ATCC 15930
Subsystem of EMBL GEMs Prevotella loescheii DSM 19665 JCM 12249 ATCC 15930, a genome-scale metabolic model of Prevotella loescheii DSM 19665 JCM 12249 ATCC 15930. It holds 17 reactions and 13 genes.
The model file names no subsystems; reactions are grouped by the subsystem or pathway that their identifiers have in BiGG, VMH, KEGG or MetaCyc, so a group may be only a fragment of its pathway.

1. 3-deoxy -D-manno-octulosonic -acid 8-phosphate synthase, EC 2.5.1.55
   D-Arabinose 5-phosphate + H2O + Phosphoenolpyruvate → 3-Deoxy-D-manno-octulosonate 8-phosphate + Phosphate  (cytosol)
   Genes: WP_018966454.1

2. 3-deoxy-manno-octulosonate-8-phosphatase, EC 3.1.3.45
   H2O + 3-Deoxy-D-manno-octulosonate 8-phosphate → 3-Deoxy-D-manno-2-octulosonate + Phosphate  (cytosol)
   Genes: F453_RS0106305 [WP_018967264_1]

3. 3-deoxy-manno-octulosonate cytidylyltransferase, EC 2.7.7.38
   CTP + 3-Deoxy-D-manno-2-octulosonate → CMP-3-deoxy-D-manno-octulosonate + Diphosphate  (cytosol)
   Genes: kdsB [WP_018968408_1]

4. 3-deoxy-D-manno-octulosonic acid transferase, EC 2.4.99.12
   CMP-3-deoxy-D-manno-octulosonate + 2,3,2'3'-Tetrakis(beta-hydroxymyristoyl)-D-glucosaminyl-1,6-beta-D-glucosamine 1,4'-bisphosphate → CMP + H+ + KDO-lipid IV(A)  (cytosol)
   Genes: F453_RS0111585 [WP_018968160_1]

5. 3-deoxy-D-manno-octulosonic acid transferase, EC 2.4.99.13
   CMP-3-deoxy-D-manno-octulosonate + KDO-lipid IV(A) → CMP + H+ + KDO(2)-lipid IV(A)  (cytosol)
   Genes: F453_RS0111585 [WP_018968160_1]

6. Endotoxin Synthesis (lauroyl transferase), EC 2.3.1.241
   Dodecanoyl-ACP (n-C12:0ACP) + KDO(2)-lipid IV(A) → Acyl carrier protein + KDO(2)-lipid IV(A) with laurate  (cytosol)

7. UDP-N-acetylglucosamine acyltransferase, EC 2.3.1.129
   (R)-3-Hydroxytetradecanoyl-[acyl-carrier protein] + UDP-N-acetyl-D-glucosamine ⇌ Acyl carrier protein + UDP-3-O-(3-hydroxytetradecanoyl)-N-acetylglucosamine  (cytosol)
   Genes: lpxA [WP_018966989_1] or lpxA [WP_018967449_1] or (F453_RS0105725 [WP_018967162_1] and lpxA [WP_018967449_1])

8. UDP-3-O-acetylglucosamine deacetylase, EC 3.5.1.108
   H2O + UDP-3-O-(3-hydroxytetradecanoyl)-N-acetylglucosamine → Acetate + UDP-3-O-(3-hydroxytetradecanoyl)-D-glucosamine  (cytosol)
   Genes: F453_RS0107375 [WP_018967448_1]

9. UDP-3-O-(3-hydroxymyristoyl)glucosamine acyltransferase, EC 2.3.1.191
   (R)-3-Hydroxytetradecanoyl-[acyl-carrier protein] + UDP-3-O-(3-hydroxytetradecanoyl)-D-glucosamine → Acyl carrier protein + H+ + UDP-2,3-bis(3-hydroxytetradecanoyl)glucosamine  (cytosol)
   Genes: lpxD [WP_018967447_1]

10. Lipid A disaccaride synthase, EC 2.4.1.182
   2,3-Bis(3-hydroxytetradecanoyl)-beta-D-glucosaminyl 1-phosphate + UDP-2,3-bis(3-hydroxytetradecanoyl)glucosamine → H+ + Lipid A Disaccharide + UDP  (cytosol)
   Genes: lpxB [WP_018967609_1]

11. Tetraacyldisaccharide 4'kinase, EC 2.7.1.130
   ATP + Lipid A Disaccharide → ADP + H+ + 2,3,2'3'-Tetrakis(beta-hydroxymyristoyl)-D-glucosaminyl-1,6-beta-D-glucosamine 1,4'-bisphosphate  (cytosol)

12. UDP-sugar hydrolase, EC 3.6.1.54
   H2O + UDP-2,3-bis(3-hydroxytetradecanoyl)glucosamine → 2 H+ + 2,3-Bis(3-hydroxytetradecanoyl)-beta-D-glucosaminyl 1-phosphate + UMP  (cytosol)
   Genes: F453_RS0103410 [WP_018966741_1]

13. Endotoxin Synthesis (myristoyl transferase), EC 2.3.1.243
   KDO(2)-lipid IV(A) with laurate + Myristoyl-ACP (n-C14:0ACP) → Acyl carrier protein + KDO(2)-lipid (A)  (cytosol)

14. Lipid A transport via ABC system (periplasm)
   ATP [cytosol] + H2O [cytosol] + KDO(2)-lipid (A) [cytosol] → ADP [cytosol] + H+ [cytosol] + Phosphate [cytosol] + KDO(2)-lipid (A) [periplasm]
   Genes: F453_RS0112690 [WP_018968351_1] or F453_RS0101695 [WP_026292408_1]

15. Phosphoethanolamine transferase (c-C16:1)
   KDO(2)-lipid (A) + Phosphatidylethanolamine (dihexadec-9enoyl, n-C16:1) → 1,2-Diacyl-sn-glycerol (dihexadec-9-enoyl, n-C16:1) + Phosphoethanolamine KDO(2)-lipid (A)  (periplasm)
   Genes: F453_RS0110470 [WP_018967963_1]

16. Phosphoethanolamine lipid A transport via vector (periplasm to extracellular)
   Phosphoethanolamine KDO(2)-lipid (A) [periplasm] → Phosphoethanolamine KDO(2)-lipid (A) [extracellular space]

17. Phosphoethanolamine transferase (c-C16:1)
   KDO(2)-lipid (A) + Phosphatidylethanolamine (dioctadec-11-enoyl, n-C18:1) → 1,2-Diacyl-sn-glycerol (dioctadec-11-enoyl, n-C18:1) + Phosphoethanolamine KDO(2)-lipid (A)  (periplasm)
   Genes: F453_RS0110470 [WP_018967963_1]